ABC transporters - Brucella suis bv. 2 Bs364CITA
KEGG pathway bsuc02010
Organism: Brucella suis bv. 2 Bs364CITA (Prokaryotes > Bacteria > Alphaproteobacteria > Brucella)
Genes are placed on KEGG's reference pathway by orthology. The organism may not use every step.
Class: Environmental Information Processing > Membrane transport

Interactions and regulation (reference wiring, genes placed by orthology)
  Key: -> activation, -| inhibition, => induced expression, =| repressed expression, --- binding, -+- dissociation, ..> indirect effect, -/- lost interaction, ... state change.
  Sulfate/Thiosulfate is linked to the complex of cysA + BSSP2_I0107 [cysW]/BSSP2_I1352 [cysW] + cysT + BSSP2_I1354 [cysP] (relation type not given)
  Orthophosphate is linked to the complex of pstB + pstA + pstC + BSSP2_I1941 [pstS] (relation type not given)
  Alkanesulfonate is linked to the complex of BSSP2_II1389 [ssuB]/BSSP2_II0256 [ssuB] + BSSP2_II1390 [ssuC]/BSSP2_II0254 [ssuC] + BSSP2_II1388 [ssuA]/BSSP2_II0253 [ssuA] (relation type not given)
  4-Amino-5-hydroxymethyl-2-methylpyrimidine/N-Formyl-4-amino-5-aminomethyl-2-methylpyrimidine is linked to the complex of BSSP2_I0206 [thiX] + BSSP2_I0208 [thiY] (relation type not given)
  Thiamine is linked to the complex of BSSP2_II1205 [thiQ] + thiP + thiB (relation type not given)
  Fe3+ is linked to the complex of BSSP2_II0650 [afuC]/BSSP2_II0672 [afuC] + BSSP2_II0648 [afuB]/BSSP2_II0673 [afuB] + BSSP2_II0649 [afuA]/BSSP2_II0674 [afuA] (relation type not given)
  Molybdate is linked to the complex of BSSP2_II0058 [modC] + modB + modA (relation type not given)
  L-Cystine is linked to the complex of BSSP2_II0633 [tcyC] + BSSP2_II0632 [tcyB] + BSSP2_II0631 [tcyA] (relation type not given)
  L-Amino acid is linked to the complex of bztD/BSSP2_I1764 [aapP] + BSSP2_I0754 [aapM] + BSSP2_I0753 [aapQ] + BSSP2_I0752 [aapJ]/BSSP2_II0907 [aapJ] (relation type not given)
  Lipoprotein is linked to the complex of lolD + BSSP2_I0834 [lolC_E_F] (relation type not given)
  Mannopine is linked to the complex of BSSP2_II1070 [attB] + potA + BSSP2_II1069 [attC] + BSSP2_II1071 [attA2] (relation type not given)
  Putrescine is linked to the complex of BSSP2_I1629 [potI] + BSSP2_I1631 [potG] + BSSP2_I1632 [potF] + BSSP2_I1630 [potH] (relation type not given)
  Lipopolysaccharide is linked to the complex of BSSP2_I0154 [lptB] + BSSP2_I0694 [lptG] + BSSP2_I0695 [lptF] (relation type not given)
  Heme is linked to the complex of ccmA + ccmB + BSSP2_I0092 [ccmC] (relation type not given)
  Maltose/Maltodextrin is linked to BSSP2_II0483 [malK] group (BSSP2_II0483 [malK], BSSP2_II0275 [malK], BSSP2_I0233 [msmX], BSSP2_II0637 [msmX], BSSP2_II1384 [msmX], BSSP2_II0695 [msmX]) (relation type not given)
  Betaine/Choline/L-Proline is linked to the complex of proV/BSSP2_I1602 [proV] + BSSP2_II0690 [proW]/BSSP2_I1601 [proW] + BSSP2_II0689 [proX]/BSSP2_I1600 [proX] (relation type not given)
  Betaine/Choline/L-Proline is linked to the complex of BSSP2_I0219 [opuA] + BSSP2_I0218 [opuBD]/BSSP2_I0220 [opuBD] + BSSP2_I0221 [opuC] (relation type not given)
  Galactose oligosaccharide/Cyclomaltodextrin/Maltodextrin is linked to BSSP2_II0483 [malK] group (relation type not given)
  L-Valine/L-Leucine/L-Isoleucine is linked to the complex of BSSP2_II1229 [livF] group (BSSP2_II1229 [livF], BSSP2_II0915 [livF], BSSP2_II1377 [livF], BSSP2_II1398 [livF], BSSP2_II0353 [livF], BSSP2_II0603 [livF], BSSP2_II1434 [livF]) + BSSP2_II1376 [livG] group (BSSP2_II1376 [livG], BSSP2_II0352 [livG], BSSP2_II0914 [livG], BSSP2_II1231 [livG], BSSP2_II1397 [livG], BSSP2_II0602 [livG], BSSP2_II1433 [livG]) + BSSP2_II1232 [livM] group (BSSP2_II1232 [livM], BSSP2_II0917 [livM], BSSP2_II1396 [livM], BSSP2_II0600 [livM], BSSP2_II1432 [livM]) + BSSP2_II0916 [livH] group (BSSP2_II0916 [livH], BSSP2_II1233 [livH], BSSP2_II1375 [livH], BSSP2_II1395 [livH], BSSP2_II0599 [livH], BSSP2_II1431 [livH]) + BSSP2_I0007 [livK] group (BSSP2_I0007 [livK], BSSP2_II0913 [livK], BSSP2_II1225 [livK], BSSP2_II1227 [livK], BSSP2_II1374 [livK], BSSP2_II1394 [livK], BSSP2_II0351 [livK], BSSP2_II0359 [livK], BSSP2_II1430 [livK], BSSP2_I1319 [livK]) (relation type not given)
  Melibiose/Raffinose/Isomaltotriose is linked to the complex of BSSP2_I0233 [msmX] group (BSSP2_I0233 [msmX], BSSP2_II0637 [msmX], BSSP2_II1384 [msmX], BSSP2_II0695 [msmX]) + BSSP2_II0481 [msmG] + BSSP2_II0480 [msmF] + BSSP2_II0478 [msmE] (relation type not given)
  Mannitol/D-Sorbitol is linked to BSSP2_II0483 [malK] group (relation type not given)
  D-Methionine is linked to the complex of BSSP2_II0921 [metN] + BSSP2_II0922 [metI] + BSSP2_II0920 [metQ]/BSSP2_I1979 [metQ] (relation type not given)
  Sucrose/Maltose/alpha,alpha-Trehalose is linked to BSSP2_I0233 [msmX] group (relation type not given)
  Oligopeptide is linked to the complex of BSSP2_II0493 [oppF] + BSSP2_II0494 [oppC] + BSSP2_II0495 [oppB] + BSSP2_II0496 [oppA]/BSSP2_II0497 [oppA] (relation type not given)
  Dipeptide/Heme/5-Aminolevulinate is linked to the complex of BSSP2_I1603 [dppD] + BSSP2_I1604 [dppC] + BSSP2_I1605 [dppB] + BSSP2_I1606 [dppA]/BSSP2_I1607 [dppA] (relation type not given)
  alpha,alpha-Trehalose/Maltose is linked to the complex of BSSP2_II0483 [malK]/BSSP2_II0275 [malK] + BSSP2_II0274 [thuG] + BSSP2_II0273 [thuF] + BSSP2_II0272 [thuE] (relation type not given)
  Nickel(2+) is linked to the complex of nikE + nikD + nikC + nikB + nikA (relation type not given)
  Cellobiose is linked to BSSP2_I0233 [msmX] group (relation type not given)
  alpha-1,5-L-Arabinobiose/alpha-1,5-L-Arabinotriose/alpha-1,5-L-Arabinotetraose is linked to BSSP2_I0233 [msmX] group (relation type not given)
  Chitobiose is linked to BSSP2_I0233 [msmX] group (relation type not given)
  Phospholipid is linked to the complex of BSSP2_I1035 [mlaF] + BSSP2_I1034 [mlaE] + BSSP2_I1036 [mlaD] (relation type not given)
  D-Glucose/D-Mannose is linked to the complex of BSSP2_I0233 [msmX] group + BSSP2_II0638 [gtsC] + BSSP2_II0639 [gtsB] + BSSP2_II0640 [gtsA] (relation type not given)
  Adenosine/Inosine/Uridine is linked to the complex of BSSP2_II1415 [bmpA]/BSSP2_II0528 [bmpA] + BSSP2_II1412 [nupC]/BSSP2_II0529 [nupC] + BSSP2_II1414 [nupA]/BSSP2_II0532 [nupA] + BSSP2_II1413 [nupB]/BSSP2_II0531 [nupB] (relation type not given)
  Zinc cation is linked to the complex of znuC + BSSP2_II1316 [znuB] + BSSP2_II1314 [znuA] (relation type not given)
  D-Xylose is linked to the complex of BSSP2_II1350 [xylG]/BSSP2_II0233 [xylG] + BSSP2_II1351 [xylH]/BSSP2_II0234 [xylH] + xylF/BSSP2_II0232 [xylF] (relation type not given)
  AI-2/D-Ribose/D-Xylose is linked to the complex of rbsA-1/BSSP2_II0957 [rbsA] + BSSP2_I0553 [rbsC]/BSSP2_II0955 [rbsC]/BSSP2_II0956 [rbsC] + BSSP2_I0554 [rbsB]/BSSP2_II0958 [rbsB] (relation type not given)
  Cobalt ion is linked to the complex of BSSP2_I1388 [cbiQ] + BSSP2_I1386 [cbiM] + BSSP2_I1389 [cbiO] (relation type not given)
  Nickel is linked to the complex of BSSP2_I1388 [cbiQ] + BSSP2_I1386 [cbiM] + BSSP2_I1389 [cbiO] + BSSP2_I1385 [cbiK] (relation type not given)
  Biotin is linked to bioY/BSSP2_II1165 [bioY] (relation type not given)
  Erythritol is linked to the complex of rbsA-3 + BSSP2_II0812 [eryF] + BSSP2_II0810 [eryG] (relation type not given)
  Xylitol is linked to the complex of BSSP2_I1657 [xltA] + BSSP2_I1656 [xltB] + mocB (relation type not given)
  Biotin is linked to bioY/BSSP2_II1165 [bioY] (relation type not given)
  sn-Glycerol 3-phosphate is linked to the complex of BSSP2_II0610 [ugpC] + BSSP2_II0609 [ugpE] + BSSP2_II0608 [ugpA] + BSSP2_II0606 [ugpB]/BSSP2_II0607 [ugpB] (relation type not given)

Genes
  BSSP2_I1354: Sulfate and thiosulfate binding protein CysP [K02048]
  BSSP2_I0105: Sulfate and thiosulfate binding protein CysP [K23163]
  cysT (BSSP2_I0106): Sulfate transport system permease protein CysT [K02046]
  cysT (BSSP2_I1353): Sulfate transport system permease protein CysT [K02046]
  BSSP2_I0107: Sulfate transport system permease protein CysW [K02047]
  BSSP2_I1352: Sulfate transport system permease protein CysW [K02047]
  cysA (BSSP2_I0108): Sulfate and thiosulfate import ATP-binding protein CysA [K02045; EC 7.3.2.3]
  BSSP2_II1388: Choline-binding lipoprotein [K15553]
  BSSP2_II0253: Hydroxymethylpyrimidine ABC transporter, substrate-binding component [K15553]
  BSSP2_II1390: Choline ABC transporter permease protein [K15554]
  BSSP2_II0254: Hydroxymethylpyrimidine ABC transporter, transmembrane component [K15554]
  BSSP2_II1389: Choline ABC transporter ATP-binding protein [K15555; EC 7.6.2.14]
  BSSP2_II0256: ABC-type nitrate/sulfonate/bicarbonate transport system, ATPase component [K15555; EC 7.6.2.14]
  BSSP2_I0208: Hydroxymethylpyrimidine ABC transporter, substrate-binding component [K15598]
  BSSP2_I0206: Hydroxymethylpyrimidine ABC transporter, transmembrane component [K15599]
  modA (BSSP2_II0056): Molybdenum ABC transporter, periplasmic molybdenum-binding protein ModA [K02020]
  modB (BSSP2_II0057): Molybdenum transport system permease protein ModB [K02018]
  BSSP2_II0058: Molybdenum transport ATP-binding protein ModC [K02017; EC 7.3.2.5]
  BSSP2_II0649: Ferric iron ABC transporter, iron-binding protein [K02012]
  BSSP2_II0674: Ferric iron ABC transporter, iron-binding protein [K02012]
  BSSP2_II0648: Ferric iron ABC transporter, permease protein [K02011]
  BSSP2_II0673: Ferric iron ABC transporter, permease protein [K02011]
  BSSP2_II0650: Ferric iron ABC transporter, ATP-binding protein [K02010; EC 7.2.2.7]
  BSSP2_II0672: Ferric iron ABC transporter, ATP-binding protein [K02010; EC 7.2.2.7]
  thiB (BSSP2_II1203): Thiamin ABC transporter, substrate-binding component [K02064]
  thiP (BSSP2_II1204): Thiamin ABC transporter, transmembrane component [K02063]
  BSSP2_II1205: Thiamine transport ATP-binding protein thiQ [K02062; EC 7.6.2.15]
  BSSP2_I1632: Putrescine ABC transporter putrescine-binding protein PotF [K11073]
  BSSP2_I1629: Putrescine transport system permease protein PotI [K11074]
  BSSP2_I1630: Putrescine transport system permease protein PotH [K11075]
  BSSP2_I1631: Putrescine transport ATP-binding protein PotG [K11076; EC 7.6.2.16]
  BSSP2_II1069: ABC transporter, periplasmic spermidine putrescine-binding protein PotD [K11077]
  BSSP2_II1070: Spermidine Putrescine ABC transporter permease component potC [K11078]
  BSSP2_II1071: Spermidine Putrescine ABC transporter permease component PotB [K11079]
  potA (BSSP2_II1074): Putrescine transport ATP-binding protein PotA [K11080]
  BSSP2_II0689: L-proline glycine betaine binding ABC transporter protein ProX [K02002]
  BSSP2_I1600: L-proline glycine betaine binding ABC transporter protein ProX [K02002]
  BSSP2_II0690: L-proline glycine betaine ABC transport system permease protein ProW [K02001]
  BSSP2_I1601: L-proline glycine betaine ABC transport system permease protein ProW [K02001]
  proV (BSSP2_II0691): L-proline glycine betaine ABC transport system permease protein ProV [K02000; EC 7.6.2.9]
  BSSP2_I1602: L-proline glycine betaine ABC transport system permease protein ProV [K02000; EC 7.6.2.9]
  BSSP2_I0221: Osmoprotectant ABC transporter binding protein YehZ [K05845]
  BSSP2_I0218: Osmoprotectant ABC transporter inner membrane protein YehW [K05846]
  BSSP2_I0220: Glycine betaine/carnitine/choline ABC transporter, permease protein [K05846]
  BSSP2_I0219: Osmoprotectant ABC transporter ATP-binding subunit YehX [K05847; EC 7.6.2.9]
  BSSP2_II0483: N-Acetyl-D-glucosamine ABC transport system ATP-binding protein [K10111; EC 7.5.2.-]
  BSSP2_II0275: Maltose/maltodextrin transport ATP-binding protein MalK [K10111; EC 7.5.2.-]
  BSSP2_I0233: Maltose/maltodextrin transport ATP-binding protein MalK [K10112; EC 7.5.2.-]
  BSSP2_II0637: Putrescine transport ATP-binding protein PotG [K10112; EC 7.5.2.-]
  BSSP2_II1384: Glycerol-3-phosphate ABC transporter, ATP-binding protein UgpC [K10112; EC 7.5.2.-]
  BSSP2_II0695: N-Acetyl-D-glucosamine ABC transport system ATP-binding protein [K10112; EC 7.5.2.-]
  BSSP2_II0478: N-Acetyl-D-glucosamine ABC transport system, sugar-binding protein [K10117]
  BSSP2_II0480: N-Acetyl-D-glucosamine ABC transport system, permease protein 1 [K10118]
  BSSP2_II0481: N-Acetyl-D-glucosamine ABC transport system, permease protein 2 [K10119]
  BSSP2_II0272: Maltose/maltodextrin ABC transporter, substrate binding periplasmic protein MalE [K10236]
  BSSP2_II0273: Maltose/maltodextrin ABC transporter, permease protein MalF [K10237]
  BSSP2_II0274: Maltose/maltodextrin ABC transporter, permease protein MalG [K10238]
  BSSP2_II0894: Multiple sugar-binding periplasmic receptor chvE precursor [K10546]
  BSSP2_II0891: Sugar ABC transporter permease protein [K10547]
  BSSP2_II0892: Sugar ABC transporter, ATP-binding protein [K10548; EC 7.5.2.-]
  BSSP2_I1036: ABC-type transport system involved in resistance to organic solvents, periplasmic component [K02067]
  BSSP2_I1034: ABC-type transport system involved in resistance to organic solvents, permease component [K02066]
  BSSP2_I1035: Methionine ABC transporter ATP-binding protein [K02065]
  BSSP2_II1415: Nucleoside-binding protein [K07335]
  BSSP2_II0528: Bmp family protein [K07335]
  BSSP2_II1413: Nucleoside ABC transporter, permease protein 1 [K23535]
  BSSP2_II0531: Nucleoside ABC transporter, permease protein 1 [K23535]
  BSSP2_II1412: Nucleoside ABC transporter, permease protein 2 [K23536]
  BSSP2_II0529: ABC transporter, permease protein [K23536]
  BSSP2_II1414: Ribose ABC transport system, ATP-binding protein RbsA [K23537]
  BSSP2_II0532: Sugar ABC transporter, ATP-binding protein [K23537]
  BSSP2_II0640: Glycerol-3-phosphate ABC transporter, periplasmic glycerol-3-phosphate-binding protein [K17315]
  BSSP2_II0639: Sugar ABC transporter, permease protein [K17316]
  BSSP2_II0638: Sugar ABC transporter, permease protein [K17317]
  BSSP2_I0554: Ribose ABC transporter, periplasmic ribose-binding protein RbsB [K10439]
  BSSP2_II0958: Ribose ABC transporter, periplasmic ribose-binding protein rbsB [K10439]
  BSSP2_I0553: Ribose ABC transport system, permease protein RbsC [K10440]
  BSSP2_II0955: Ribose ABC transport system, permease protein RbsC [K10440]
  BSSP2_II0956: Ribose ABC transport system, permease protein RbsC [K10440]
  rbsA-1 (BSSP2_I0552): D-xylose transport ATP-binding protein XylG [K10441; EC 7.5.2.7]
  BSSP2_II0957: Ribose ABC transport system, ATP-binding protein RbsA [K10441; EC 7.5.2.7]
  xylF (BSSP2_II1348): Xylose ABC transporter, periplasmic xylose-binding protein XylF [K10543]
  BSSP2_II0232: L-arabinose-binding periplasmic protein precursor AraF [K10543]
  BSSP2_II1351: Ribose ABC transport system, permease protein RbsC [K10544]
  BSSP2_II0234: Putative ABC transporter permease protein [K10544]
  BSSP2_II1350: D-xylose transport ATP-binding protein XylG [K10545; EC 7.5.2.10]
  BSSP2_II0233: Various polyols ABC transporter, ATP-binding component [K10545; EC 7.5.2.10]
  BSSP2_II0810: putative erythritol ABC transporter 2, substrate-binding component [K17202]
  BSSP2_II0812: putative erythritol ABC transporter 2, permease component [K17203]
  rbsA-3 (BSSP2_II0813): putative erythritol ABC transporter 2, ATP-binding component [K17204]
  mocB (BSSP2_I1655): Ribose ABC transporter, periplasmic ribose-binding protein RbsB [K17205]
  BSSP2_I1656: Ribose ABC transport system, permease protein RbsC [K17206]
  BSSP2_I1657: Ribose ABC transport system, ATP-binding protein RbsA [K17207]
  BSSP2_II0606: Glycerol-3-phosphate ABC transporter, periplasmic glycerol-3-phosphate-binding protein [K05813]
  BSSP2_II0607: Glycerol-3-phosphate ABC transporter, periplasmic glycerol-3-phosphate-binding protein [K05813]
  BSSP2_II0608: Glycerol-3-phosphate ABC transporter, permease protein UgpA [K05814]
  BSSP2_II0609: Glycerol-3-phosphate ABC transporter, permease protein UgpE [K05815]
  BSSP2_II0610: Glycerol-3-phosphate ABC transporter, ATP-binding protein UgpC [K05816; EC 7.6.2.10]
  BSSP2_I1941: Phosphate ABC transporter, periplasmic phosphate-binding protein PstS [K02040]
  pstC (BSSP2_I1942): Phosphate transport system permease protein PstC [K02037]
  pstA (BSSP2_I1943): Phosphate transport system permease protein PstA [K02038]
  pstB (BSSP2_I1944): Phosphate transport ATP-binding protein PstB [K02036; EC 7.3.2.1]
  BSSP2_I0752: Glutamate Aspartate periplasmic binding protein precursor GltI [K09969]
  BSSP2_II0907: Lysine-arginine-ornithine-binding periplasmic protein [K09969]
  BSSP2_I0753: Glutamate Aspartate transport system permease protein GltJ [K09970]
  BSSP2_I0754: Amino acid ABC transporter, permease protein [K09971]
  bztD (BSSP2_I0755): ABC-type polar amino acid transport system, ATPase component [K09972; EC 7.4.2.1]
  BSSP2_I1764: ABC-type polar amino acid transport system protein [K09972; EC 7.4.2.1]
  BSSP2_II0631: Amino acid ABC transporter, periplasmic amino acid-binding protein [K02424]
  BSSP2_II0632: Amino acid ABC transporter, permease protein [K10009]
  BSSP2_II0633: Amino acid ABC transporter, ATP-binding protein [K10010; EC 7.4.2.1]
  BSSP2_I0007: ABC transporter, substrate-binding protein [K01999]
  BSSP2_II0913: Branched-chain amino acid ABC transporter, periplasmic amino acid-binding protein [K01999]
  BSSP2_II1225: High-affinity leucine-specific transport system, periplasmic binding protein LivK [K01999]
  BSSP2_II1227: High-affinity leucine-specific transport system, periplasmic binding protein LivK [K01999]
  BSSP2_II1374: Branched-chain amino acid ABC transporter, periplasmic amino acid-binding protein, putative [K01999]
  BSSP2_II1394: Branched-chain amino acid ABC transporter, periplasmic amino acid-binding protein, putative [K01999]
  BSSP2_II0351: High-affinity leucine-specific transport system, periplasmic binding protein LivK [K01999]
  BSSP2_II0359: High-affinity leucine-specific transport system, periplasmic binding protein LivK [K01999]
  BSSP2_II1430: Leucine-, isoleucine-, valine-, threonine-, and alanine-binding protein [K01999]
  BSSP2_I1319: Branched-chain amino acid ABC transporter, amino acid-binding protein [K01999]
  BSSP2_II0916: High-affinity branched-chain amino acid transport system permease protein LivH [K01997]
  BSSP2_II1233: High-affinity branched-chain amino acid transport system permease protein LivH [K01997]
  BSSP2_II1375: High-affinity branched-chain amino acid transport system permease protein LivH [K01997]
  BSSP2_II1395: High-affinity branched-chain amino acid transport system permease protein LivH [K01997]
  BSSP2_II0599: High-affinity branched-chain amino acid transport system permease protein LivH [K01997]
  BSSP2_II1431: High-affinity branched-chain amino acid transport system permease protein LivH [K01997]
  BSSP2_II1376: Branched-chain amino acid transport system permease protein LivM / Branched-chain amino acid transport atp-binding protein LivG [K01995]
  BSSP2_II0352: Branched-chain amino acid transport ATP-binding protein LivG [K01995]
  BSSP2_II1232: Branched-chain amino acid transport system permease protein LivM [K01998]
  BSSP2_II0917: Branched-chain amino acid transport system permease protein LivM [K01998]
  BSSP2_II1396: Branched-chain amino acid transport system permease protein LivM [K01998]
  BSSP2_II0600: Branched-chain amino acid transport system permease protein LivM [K01998]
  BSSP2_II1432: Branched-chain amino acid transport system permease protein LivM [K01998]
  BSSP2_II0914: Branched-chain amino acid transport ATP-binding protein LivG [K01995]
  BSSP2_II1231: Branched-chain amino acid transport ATP-binding protein LivG [K01995]
  BSSP2_II1397: Branched-chain amino acid transport ATP-binding protein LivG [K01995]
  BSSP2_II0602: Branched-chain amino acid transport ATP-binding protein LivG [K01995]
  BSSP2_II1433: Branched-chain amino acid transport ATP-binding protein LivG [K01995]
  BSSP2_II1229: Branched-chain amino acid transport ATP-binding protein LivF [K01996]
  BSSP2_II0915: Branched-chain amino acid transport ATP-binding protein LivF [K01996]
  BSSP2_II1377: Branched-chain amino acid transport ATP-binding protein LivF [K01996]
  BSSP2_II1398: Branched-chain amino acid transport ATP-binding protein LivF [K01996]
  BSSP2_II0353: Branched-chain amino acid transport ATP-binding protein LivF [K01996]
  BSSP2_II0603: Branched-chain amino acid transport ATP-binding protein LivF [K01996]
  BSSP2_II1434: Branched-chain amino acid transport ATP-binding protein LivF [K01996]
  BSSP2_II0920: Methionine ABC transporter substrate-binding protein [K02073]
  BSSP2_I1979: Methionine ABC transporter substrate-binding protein [K02073]
  BSSP2_II0922: Methionine ABC transporter permease protein [K02072]
  BSSP2_II0921: Methionine ABC transporter ATP-binding protein [K02071]
  BSSP2_II0496: Oligopeptide ABC transporter, periplasmic oligopeptide-binding protein OppA [K15580]
  BSSP2_II0497: Oligopeptide ABC transporter, periplasmic oligopeptide-binding protein OppA [K15580]
  BSSP2_II0495: Oligopeptide transport system permease protein OppB [K15581]
  BSSP2_II0494: Oligopeptide transport system permease protein OppC [K15582]
  BSSP2_II0493: Oligopeptide transport system permease protein OppB [K10823]
  BSSP2_I1606: Dipeptide-binding ABC transporter, periplasmic substrate-binding component [K12368]
  BSSP2_I1607: Dipeptide-binding ABC transporter, periplasmic substrate-binding component [K12368]
  BSSP2_I1605: Dipeptide transport system permease protein DppB [K12369]
  BSSP2_I1604: Dipeptide transport system permease protein DppC [K12370]
  BSSP2_I1603: Dipeptide transport ATP-binding protein DppD [K12371]
  nikA (BSSP2_II0756): Nickel ABC transporter, periplasmic nickel-binding protein NikA [K15584]
  nikB (BSSP2_II0755): Nickel transport system permease protein NikB [K15585]
  nikC (BSSP2_II0754): Nickel transport system permease protein NikC [K15586]
  nikD (BSSP2_II0753): Nickel transport ATP-binding protein NikD [K15587; EC 7.2.2.11]
  nikE (BSSP2_II0752): Nickel transport ATP-binding protein NikE [K10824; EC 7.2.2.11]
  BSSP2_I0003: ABC-type nickel/oligopeptides specific transport system, substrate-binding component [K13893]
  BSSP2_I0004: ABC transporter substrate-binding protein [K13893]
  BSSP2_I0002: Oligopeptide transport system permease protein OppB [K13894]
  BSSP2_I0001: Oligopeptide transport system permease protein OppC [K13895]
  BSSP2_II1314: Zinc ABC transporter, periplasmic-binding protein ZnuA [K09815]
  BSSP2_II1316: Zinc ABC transporter, inner membrane permease protein ZnuB [K09816]
  znuC (BSSP2_II1315): Zinc ABC transporter, ATP-binding protein ZnuC [K09817; EC 7.2.2.20]
  BSSP2_I1386: Substrate-specific component NikM of nickel ECF transporter [K02007]
  BSSP2_I1388: Transmembrane component NikQ of energizing module of nickel ECF transporter [K02008]
  BSSP2_I1389: ATPase component NikO of energizing module of nickel ECF transporter [K02006]
  BSSP2_I1385: Additional periplasmic component NikK of nickel ECF transporter [K10094]
  BSSP2_I1387: Additional component NikL of nickel ECF transporter [K16915]
  bioY (BSSP2_I0520): Substrate-specific component BioY of biotin ECF transporter [K03523]
  BSSP2_II1165: Substrate-specific component BioY of biotin ECF transporter [K03523]
  BSSP2_I0834: Lipoprotein releasing system transmembrane protein LolC [K09808]
  lolD (BSSP2_I0835): Lipoprotein releasing system ATP-binding protein LolD [K09810; EC 7.6.2.-]
  BSSP2_I0093: Cytochrome c-type biogenesis protein CcmD, interacts with CcmCE [K02196]
  BSSP2_I0092: Cytochrome c-type biogenesis protein CcmC, putative heme lyase for CcmE [K02195]
  ccmB (BSSP2_I0091): ABC transporter involved in cytochrome c biogenesis, CcmB subunit [K02194]
  ccmA (BSSP2_I0090): ABC transporter involved in cytochrome c biogenesis, ATPase component CcmA [K02193; EC 7.6.2.5]
  BSSP2_I0695: Hypothetical protein [K07091]
  BSSP2_I0694: Permease, YjgP/YjgQ family [K11720]
  BSSP2_I0154: ABC transporter, ATP-binding protein [K06861; EC 7.5.2.5]
  BSSP2_II0247: Nitrous oxide reductase maturation transmembrane protein NosY [K19341]
  nosF (BSSP2_II0246): Nitrous oxide reductase maturation protein NosF (ATPase) [K19340]
  BSSP2_I1804: Cell division protein FtsX [K09811]
  BSSP2_I1805: Cell division transporter, ATP-binding protein FtsE [K09812]
  BSSP2_II1012: Lipid A export ATP-binding/permease protein MsbA [K11085; EC 7.5.2.6]
  BSSP2_I0458: Lipid A export ATP-binding/permease protein MsbA [K24821]
  BSSP2_I1567: ATP-binding protein of ABC transporter [K18893]
  BSSP2_I1568: Lipid A export ATP-binding/permease protein MsbA [K18893]
  BSSP2_II0472: Transport ATP-binding protein CydC [K16012]
  cydD (BSSP2_II0471): Transport ATP-binding protein CydD [K16013]
  BSSP2_II1121: Macrolide export ATP-binding/permease protein MacB [K05685; EC 7.6.2.-]
  BSSP2_I1512: ABC-type uncharacterized transport system [K02471]
